Path2Models BMID000000140592: Tetracycline biosynthesis
Organism: Roseburia hominis (strain DSM 16839 / NCIMB 14029 / A2-183)
1 reaction and 1 gene.
The model assigns no subsystems; reactions are grouped by the KEGG pathway of their KEGG reaction, so a group may be only a fragment of its pathway. Arrows are two-way because the pipeline did not curate directions.

reaction | equation | compartment | EC | gene rule | PMID
MNXR358_i: Acetyl-CoA:carbon-dioxide ligase (ADP-forming) | H(+) + malonyl-CoA(5-) + ADP + phosphate ⇌ acetyl-CoA(4-) + ATP + bicarbonate | intracellular | 6.4.1.2 | RHOM_RS13630 | -